A KEGG organism pathway
Organism: Moraxella ovis (Prokaryotes > Bacteria > other Gammaproteobacteria > Moraxella)
Projected from a reference pathway through KEGG orthologs, so not all of it need apply to this organism.

Reaction sequence 1:
Step 1: Acetyl-[acyl-carrier protein] + Malonyl-[acyl-carrier protein] => Acetoacetyl-[acp]. Acetyl-[acyl-carrier protein] + Malonyl-[acyl-carrier protein] <=> Acetoacetyl-[acp] + CO2 + Acyl-carrier protein (R04355, EC 2.3.1.179, 2.3.1.41). Catalysed by 3-oxoacyl-[acyl-carrier-protein] synthase I: MOVS_08730; 3-oxoacyl-[acyl-carrier-protein] synthase II: MOVS_00070.
Step 2: Acetoacetyl-[acp] => (3R)-3-Hydroxybutanoyl-[acyl-carrier protein]. (3R)-3-Hydroxybutanoyl-[acyl-carrier protein] + NADP+ <=> Acetoacetyl-[acp] + NADPH + H+ (R04533, EC 1.1.1.100). Catalysed by 3-oxoacyl-[acyl-carrier protein] reductase: fabG (MOVS_03835), fabG (MOVS_08290).
Step 3: (3R)-3-Hydroxybutanoyl-[acyl-carrier protein] => But-2-enoyl-[acyl-carrier protein]. (3R)-3-Hydroxybutanoyl-[acyl-carrier protein] <=> But-2-enoyl-[acyl-carrier protein] + H2O (R04428, EC 4.2.1.59). Catalysed by 3-hydroxyacyl-[acyl-carrier-protein] dehydratase: MOVS_04095.
Step 4: But-2-enoyl-[acyl-carrier protein] => Butyryl-[acp]. Butyryl-[acp] + NAD+ <=> But-2-enoyl-[acyl-carrier protein] + NADH + H+ (R04429, EC 1.3.1.9). Catalysed by enoyl-[acyl-carrier protein] reductase I: MOVS_04000. Alternatively: Butyryl-[acp] + NADP+ <=> But-2-enoyl-[acyl-carrier protein] + NADPH + H+ (R04430, EC 1.3.1.10). Catalysed by enoyl-[acyl-carrier protein] reductase I: MOVS_04000.
Step 5: Butyryl-[acp] + Malonyl-[acyl-carrier protein] => 3-Oxohexanoyl-[acp]. Butyryl-[acp] + Malonyl-[acyl-carrier protein] <=> 3-Oxohexanoyl-[acp] + CO2 + Acyl-carrier protein (R04952, EC 2.3.1.179, 2.3.1.41). Catalysed by 3-oxoacyl-[acyl-carrier-protein] synthase I: MOVS_08730; 3-oxoacyl-[acyl-carrier-protein] synthase II: MOVS_00070.
Step 6: 3-Oxohexanoyl-[acp] => (3R)-3-Hydroxyhexanoyl-[acyl-carrier protein]. (3R)-3-Hydroxyhexanoyl-[acyl-carrier protein] + NADP+ <=> 3-Oxohexanoyl-[acp] + NADPH + H+ (R04953, EC 1.1.1.100). Catalysed by 3-oxoacyl-[acyl-carrier protein] reductase: fabG.
Step 7: (3R)-3-Hydroxyhexanoyl-[acyl-carrier protein] => trans-Hex-2-enoyl-[acp]. (3R)-3-Hydroxyhexanoyl-[acyl-carrier protein] <=> trans-Hex-2-enoyl-[acp] + H2O (R04954, EC 4.2.1.59). Catalysed by 3-hydroxyacyl-[acyl-carrier-protein] dehydratase: MOVS_04095.
Step 8: trans-Hex-2-enoyl-[acp] => Hexanoyl-[acp]. Hexanoyl-[acp] + NAD+ <=> trans-Hex-2-enoyl-[acp] + NADH + H+ (R04955, EC 1.3.1.9). Catalysed by enoyl-[acyl-carrier protein] reductase I: MOVS_04000. Alternatively: Hexanoyl-[acp] + NADP+ <=> trans-Hex-2-enoyl-[acp] + NADPH + H+ (R04956, EC 1.3.1.10). Catalysed by enoyl-[acyl-carrier protein] reductase I: MOVS_04000.
Step 9: Hexanoyl-[acp] + Malonyl-[acyl-carrier protein] => 3-Oxooctanoyl-[acp]. Hexanoyl-[acp] + Malonyl-[acyl-carrier protein] <=> 3-Oxooctanoyl-[acp] + CO2 + Acyl-carrier protein (R04957, EC 2.3.1.179, 2.3.1.41). Catalysed by 3-oxoacyl-[acyl-carrier-protein] synthase I: MOVS_08730; 3-oxoacyl-[acyl-carrier-protein] synthase II: MOVS_00070.
Step 10: 3-Oxooctanoyl-[acp] => (3R)-3-Hydroxyoctanoyl-[acyl-carrier protein]. (3R)-3-Hydroxyoctanoyl-[acyl-carrier protein] + NADP+ <=> 3-Oxooctanoyl-[acp] + NADPH + H+ (R04536, EC 1.1.1.100). Catalysed by 3-oxoacyl-[acyl-carrier protein] reductase: fabG.
Step 11: (3R)-3-Hydroxyoctanoyl-[acyl-carrier protein] => trans-Oct-2-enoyl-[acp]. (3R)-3-Hydroxyoctanoyl-[acyl-carrier protein] <=> trans-Oct-2-enoyl-[acp] + H2O (R04537, EC 4.2.1.59). Catalysed by 3-hydroxyacyl-[acyl-carrier-protein] dehydratase: MOVS_04095.
Step 12: trans-Oct-2-enoyl-[acp] => Octanoyl-[acp]. Octanoyl-[acp] + NAD+ <=> trans-Oct-2-enoyl-[acp] + NADH + H+ (R04958, EC 1.3.1.9). Catalysed by enoyl-[acyl-carrier protein] reductase I: MOVS_04000. Alternatively: Octanoyl-[acp] + NADP+ <=> trans-Oct-2-enoyl-[acp] + NADPH + H+ (R04959, EC 1.3.1.10). Catalysed by enoyl-[acyl-carrier protein] reductase I: MOVS_04000.
Step 13: Octanoyl-[acp] + Malonyl-[acyl-carrier protein] => 3-Oxodecanoyl-[acp]. Octanoyl-[acp] + Malonyl-[acyl-carrier protein] <=> 3-Oxodecanoyl-[acp] + CO2 + Acyl-carrier protein (R04960, EC 2.3.1.179, 2.3.1.41). Catalysed by 3-oxoacyl-[acyl-carrier-protein] synthase I: MOVS_08730; 3-oxoacyl-[acyl-carrier-protein] synthase II: MOVS_00070.
Step 14: 3-Oxodecanoyl-[acp] => (3R)-3-Hydroxydecanoyl-[acyl-carrier protein]. (3R)-3-Hydroxydecanoyl-[acyl-carrier protein] + NADP+ <=> 3-Oxodecanoyl-[acp] + NADPH (R04534, EC 1.1.1.100). Catalysed by 3-oxoacyl-[acyl-carrier protein] reductase: fabG.
Step 15: (3R)-3-Hydroxydecanoyl-[acyl-carrier protein] => trans-Dec-2-enoyl-[acp]. (3R)-3-Hydroxydecanoyl-[acyl-carrier protein] <=> trans-Dec-2-enoyl-[acp] + H2O (R04535, EC 4.2.1.59). Catalysed by 3-hydroxyacyl-[acyl-carrier-protein] dehydratase: MOVS_04095.
Step 16: trans-Dec-2-enoyl-[acp] => Decanoyl-[acp]. Decanoyl-[acp] + NAD+ <=> trans-Dec-2-enoyl-[acp] + NADH + H+ (R04961, EC 1.3.1.9). Catalysed by enoyl-[acyl-carrier protein] reductase I: MOVS_04000. Alternatively: Decanoyl-[acp] + NADP+ <=> trans-Dec-2-enoyl-[acp] + NADPH + H+ (R04962, EC 1.3.1.10). Catalysed by enoyl-[acyl-carrier protein] reductase I: MOVS_04000.
Step 17: Decanoyl-[acp] + Malonyl-[acyl-carrier protein] => 3-Oxododecanoyl-[acp]. Decanoyl-[acp] + Malonyl-[acyl-carrier protein] <=> 3-Oxododecanoyl-[acp] + CO2 + Acyl-carrier protein (R04963, EC 2.3.1.179, 2.3.1.41). Catalysed by 3-oxoacyl-[acyl-carrier-protein] synthase I: MOVS_08730; 3-oxoacyl-[acyl-carrier-protein] synthase II: MOVS_00070.
Step 18: 3-Oxododecanoyl-[acp] => (3R)-3-Hydroxydodecanoyl-[acyl-carrier protein]. (3R)-3-Hydroxydodecanoyl-[acyl-carrier protein] + NADP+ <=> 3-Oxododecanoyl-[acp] + NADPH + H+ (R04964, EC 1.1.1.100). Catalysed by 3-oxoacyl-[acyl-carrier protein] reductase: fabG.
Step 19: (3R)-3-Hydroxydodecanoyl-[acyl-carrier protein] => trans-Dodec-2-enoyl-[acp]. (3R)-3-Hydroxydodecanoyl-[acyl-carrier protein] <=> trans-Dodec-2-enoyl-[acp] + H2O (R04965, EC 4.2.1.59). Catalysed by 3-hydroxyacyl-[acyl-carrier-protein] dehydratase: MOVS_04095.
Step 20: trans-Dodec-2-enoyl-[acp] => Dodecanoyl-[acyl-carrier protein]. Dodecanoyl-[acyl-carrier protein] + NAD+ <=> trans-Dodec-2-enoyl-[acp] + NADH + H+ (R04724, EC 1.3.1.9). Catalysed by enoyl-[acyl-carrier protein] reductase I: MOVS_04000. Alternatively: Dodecanoyl-[acyl-carrier protein] + NADP+ <=> trans-Dodec-2-enoyl-[acp] + NADPH + H+ (R04725, EC 1.3.1.10). Catalysed by enoyl-[acyl-carrier protein] reductase I: MOVS_04000.
Step 21: Dodecanoyl-[acyl-carrier protein] + Malonyl-[acyl-carrier protein] => 3-Oxotetradecanoyl-[acp]. Dodecanoyl-[acyl-carrier protein] + Malonyl-[acyl-carrier protein] <=> 3-Oxotetradecanoyl-[acp] + CO2 + Acyl-carrier protein (R04726, EC 2.3.1.179, 2.3.1.41). Catalysed by 3-oxoacyl-[acyl-carrier-protein] synthase I: MOVS_08730; 3-oxoacyl-[acyl-carrier-protein] synthase II: MOVS_00070.
Step 22: 3-Oxotetradecanoyl-[acp] => (3R)-3-Hydroxytetradecanoyl-[acyl-carrier protein]. (3R)-3-Hydroxytetradecanoyl-[acyl-carrier protein] + NADP+ <=> 3-Oxotetradecanoyl-[acp] + NADPH + H+ (R04566, EC 1.1.1.100). Catalysed by 3-oxoacyl-[acyl-carrier protein] reductase: fabG.
Step 23: (3R)-3-Hydroxytetradecanoyl-[acyl-carrier protein] => trans-Tetradec-2-enoyl-[acp]. (3R)-3-Hydroxytetradecanoyl-[acyl-carrier protein] <=> trans-Tetradec-2-enoyl-[acp] + H2O (R04568, EC 4.2.1.59). Catalysed by 3-hydroxyacyl-[acyl-carrier-protein] dehydratase: MOVS_04095.
Step 24: trans-Tetradec-2-enoyl-[acp] => Tetradecanoyl-[acp]. Tetradecanoyl-[acp] + NAD+ <=> trans-Tetradec-2-enoyl-[acp] + NADH + H+ (R04966, EC 1.3.1.9). Catalysed by enoyl-[acyl-carrier protein] reductase I: MOVS_04000. Alternatively: Tetradecanoyl-[acp] + NADP+ <=> trans-Tetradec-2-enoyl-[acp] + NADPH + H+ (R04967, EC 1.3.1.10). Catalysed by enoyl-[acyl-carrier protein] reductase I: MOVS_04000.
Step 25: Tetradecanoyl-[acp] + Malonyl-[acyl-carrier protein] => 3-Oxohexadecanoyl-[acp]. Tetradecanoyl-[acp] + Malonyl-[acyl-carrier protein] <=> 3-Oxohexadecanoyl-[acp] + CO2 + Acyl-carrier protein (R04968, EC 2.3.1.179, 2.3.1.41). Catalysed by 3-oxoacyl-[acyl-carrier-protein] synthase I: MOVS_08730; 3-oxoacyl-[acyl-carrier-protein] synthase II: MOVS_00070.
Step 26: 3-Oxohexadecanoyl-[acp] => (3R)-3-Hydroxypalmitoyl-[acyl-carrier protein]. (3R)-3-Hydroxypalmitoyl-[acyl-carrier protein] + NADP+ <=> 3-Oxohexadecanoyl-[acp] + NADPH + H+ (R04543, EC 1.1.1.100). Catalysed by 3-oxoacyl-[acyl-carrier protein] reductase: fabG.
Step 27: (3R)-3-Hydroxypalmitoyl-[acyl-carrier protein] => trans-Hexadec-2-enoyl-[acp]. (3R)-3-Hydroxypalmitoyl-[acyl-carrier protein] <=> trans-Hexadec-2-enoyl-[acp] + H2O (R04544, EC 4.2.1.59). Catalysed by 3-hydroxyacyl-[acyl-carrier-protein] dehydratase: MOVS_04095.
Step 28: trans-Hexadec-2-enoyl-[acp] => Hexadecanoyl-[acp]. Hexadecanoyl-[acp] + NAD+ <=> trans-Hexadec-2-enoyl-[acp] + NADH + H+ (R04969, EC 1.3.1.9). Catalysed by enoyl-[acyl-carrier protein] reductase I: MOVS_04000. Alternatively: Hexadecanoyl-[acp] + NADP+ <=> trans-Hexadec-2-enoyl-[acp] + NADPH + H+ (R04970, EC 1.3.1.10). Catalysed by enoyl-[acyl-carrier protein] reductase I: MOVS_04000.

Reaction sequence 2 (genes listed for only part of it):
Step 1: Palmitoyl-CoA => trans-Hexadec-2-enoyl-CoA. Reaction R01279. No gene is listed for this step.
Step 2: trans-Hexadec-2-enoyl-CoA <=> (S)-3-Hydroxyhexadecanoyl-CoA. (S)-3-Hydroxyhexadecanoyl-CoA <=> trans-Hexadec-2-enoyl-CoA + H2O (R04738, EC 4.2.1.17). Catalysed by 3-hydroxyacyl-CoA dehydrogenase / enoyl-CoA hydratase / 3-hydroxybutyryl-CoA epimerase / enoyl-CoA isomerase: fadB (MOVS_00455).
Step 3: (S)-3-Hydroxyhexadecanoyl-CoA <=> 3-Oxopalmitoyl-CoA. (S)-3-Hydroxyhexadecanoyl-CoA + NAD+ <=> 3-Oxopalmitoyl-CoA + NADH + H+ (R04737, EC 1.1.1.35). Catalysed by 3-hydroxyacyl-CoA dehydrogenase / enoyl-CoA hydratase / 3-hydroxybutyryl-CoA epimerase / enoyl-CoA isomerase: fadB.
Step 4: 3-Oxopalmitoyl-CoA <=> Tetradecanoyl-CoA + Acetyl-CoA. Tetradecanoyl-CoA + Acetyl-CoA <=> CoA + 3-Oxopalmitoyl-CoA (R03991, EC 2.3.1.16). Catalysed by acetyl-CoA acyltransferase: fadA (MOVS_00460).
Step 5: Tetradecanoyl-CoA => trans-Tetradec-2-enoyl-CoA. Reaction R03990. No gene is listed for this step.
Step 6: trans-Tetradec-2-enoyl-CoA <=> (S)-3-Hydroxytetradecanoyl-CoA. (S)-3-Hydroxytetradecanoyl-CoA <=> trans-Tetradec-2-enoyl-CoA + H2O (R04740, EC 4.2.1.17). Catalysed by 3-hydroxyacyl-CoA dehydrogenase / enoyl-CoA hydratase / 3-hydroxybutyryl-CoA epimerase / enoyl-CoA isomerase: fadB.
Step 7: (S)-3-Hydroxytetradecanoyl-CoA <=> 3-Oxotetradecanoyl-CoA. (S)-3-Hydroxytetradecanoyl-CoA + NAD+ <=> 3-Oxotetradecanoyl-CoA + NADH (R04739, EC 1.1.1.35). Catalysed by 3-hydroxyacyl-CoA dehydrogenase / enoyl-CoA hydratase / 3-hydroxybutyryl-CoA epimerase / enoyl-CoA isomerase: fadB.
Step 8: 3-Oxotetradecanoyl-CoA <=> Lauroyl-CoA + Acetyl-CoA. Lauroyl-CoA + Acetyl-CoA <=> CoA + 3-Oxotetradecanoyl-CoA (R03858, EC 2.3.1.16). Catalysed by acetyl-CoA acyltransferase: fadA.
Step 9: Lauroyl-CoA => 2-trans-Dodecenoyl-CoA. Reaction R03857. No gene is listed for this step.
Step 10: 2-trans-Dodecenoyl-CoA <=> (S)-3-Hydroxydodecanoyl-CoA. (S)-3-Hydroxydodecanoyl-CoA <=> 2-trans-Dodecenoyl-CoA + H2O (R04170, EC 4.2.1.17). Catalysed by 3-hydroxyacyl-CoA dehydrogenase / enoyl-CoA hydratase / 3-hydroxybutyryl-CoA epimerase / enoyl-CoA isomerase: fadB.
Step 11: (S)-3-Hydroxydodecanoyl-CoA <=> 3-Oxododecanoyl-CoA. (S)-3-Hydroxydodecanoyl-CoA + NAD+ <=> 3-Oxododecanoyl-CoA + NADH + H+ (R04741, EC 1.1.1.35). Catalysed by 3-hydroxyacyl-CoA dehydrogenase / enoyl-CoA hydratase / 3-hydroxybutyryl-CoA epimerase / enoyl-CoA isomerase: fadB.
Step 12: 3-Oxododecanoyl-CoA <=> Decanoyl-CoA + Acetyl-CoA. Decanoyl-CoA + Acetyl-CoA <=> CoA + 3-Oxododecanoyl-CoA (R04742, EC 2.3.1.16). Catalysed by acetyl-CoA acyltransferase: fadA.
Step 13: Decanoyl-CoA => trans-Dec-2-enoyl-CoA. Reaction R04754. No gene is listed for this step.
Step 14: trans-Dec-2-enoyl-CoA <=> (S)-Hydroxydecanoyl-CoA. (S)-Hydroxydecanoyl-CoA <=> trans-Dec-2-enoyl-CoA + H2O (R04744, EC 4.2.1.17). Catalysed by 3-hydroxyacyl-CoA dehydrogenase / enoyl-CoA hydratase / 3-hydroxybutyryl-CoA epimerase / enoyl-CoA isomerase: fadB.
Step 15: (S)-Hydroxydecanoyl-CoA <=> 3-Oxodecanoyl-CoA. Reaction R04743. No gene is listed for this step.
Step 16: 3-Oxodecanoyl-CoA <=> Octanoyl-CoA + Acetyl-CoA. Octanoyl-CoA + Acetyl-CoA <=> CoA + 3-Oxodecanoyl-CoA (R03778, EC 2.3.1.16). Catalysed by acetyl-CoA acyltransferase: fadA.
Step 17: Octanoyl-CoA => trans-Oct-2-enoyl-CoA. Reaction R03777. No gene is listed for this step.
Step 18: trans-Oct-2-enoyl-CoA <=> (S)-3-Hydroxyoctanoyl-CoA. (S)-3-Hydroxyoctanoyl-CoA <=> trans-Oct-2-enoyl-CoA + H2O (R04746, EC 4.2.1.17). Catalysed by 3-hydroxyacyl-CoA dehydrogenase / enoyl-CoA hydratase / 3-hydroxybutyryl-CoA epimerase / enoyl-CoA isomerase: fadB.
Step 19: (S)-3-Hydroxyoctanoyl-CoA <=> 3-Oxooctanoyl-CoA. (S)-3-Hydroxyoctanoyl-CoA + NAD+ <=> 3-Oxooctanoyl-CoA + NADH + H+ (R04745, EC 1.1.1.35). Catalysed by 3-hydroxyacyl-CoA dehydrogenase / enoyl-CoA hydratase / 3-hydroxybutyryl-CoA epimerase / enoyl-CoA isomerase: fadB.
Step 20: 3-Oxooctanoyl-CoA <=> Hexanoyl-CoA + Acetyl-CoA. Hexanoyl-CoA + Acetyl-CoA <=> CoA + 3-Oxooctanoyl-CoA (R04747, EC 2.3.1.16). Catalysed by acetyl-CoA acyltransferase: fadA.
Step 21: Hexanoyl-CoA => trans-Hex-2-enoyl-CoA. Reaction R04751. No gene is listed for this step.
Step 22: trans-Hex-2-enoyl-CoA <=> (S)-Hydroxyhexanoyl-CoA. (S)-Hydroxyhexanoyl-CoA <=> trans-Hex-2-enoyl-CoA + H2O (R04749, EC 4.2.1.17). Catalysed by 3-hydroxyacyl-CoA dehydrogenase / enoyl-CoA hydratase / 3-hydroxybutyryl-CoA epimerase / enoyl-CoA isomerase: fadB.
Step 23: (S)-Hydroxyhexanoyl-CoA <=> 3-Oxohexanoyl-CoA. (S)-Hydroxyhexanoyl-CoA + NAD+ <=> 3-Oxohexanoyl-CoA + NADH + H+ (R04748, EC 1.1.1.35). Catalysed by 3-hydroxyacyl-CoA dehydrogenase / enoyl-CoA hydratase / 3-hydroxybutyryl-CoA epimerase / enoyl-CoA isomerase: fadB.
Step 24: 3-Oxohexanoyl-CoA <=> Butanoyl-CoA + Acetyl-CoA. Acetyl-CoA + Butanoyl-CoA <=> CoA + 3-Oxohexanoyl-CoA (R01177, EC 2.3.1.16, 2.3.1.9). Catalysed by acetyl-CoA C-acetyltransferase: MOVS_03830; acetyl-CoA acyltransferase: fadA.
Step 25: Butanoyl-CoA <=> Crotonoyl-CoA. Reaction R01175. No gene is listed for this step.
Step 26: Crotonoyl-CoA <=> (S)-3-Hydroxybutanoyl-CoA. (S)-3-Hydroxybutanoyl-CoA <=> Crotonoyl-CoA + H2O (R03026, EC 4.2.1.17). Catalysed by 3-hydroxyacyl-CoA dehydrogenase / enoyl-CoA hydratase / 3-hydroxybutyryl-CoA epimerase / enoyl-CoA isomerase: fadB.
Step 27: (S)-3-Hydroxybutanoyl-CoA <=> Acetoacetyl-CoA. (S)-3-Hydroxybutanoyl-CoA + NAD+ <=> Acetoacetyl-CoA + NADH + H+ (R01975, EC 1.1.1.35). Catalysed by 3-hydroxyacyl-CoA dehydrogenase / enoyl-CoA hydratase / 3-hydroxybutyryl-CoA epimerase / enoyl-CoA isomerase: fadB.
Step 28: Acetoacetyl-CoA <=> Acetyl-CoA. 2 Acetyl-CoA <=> CoA + Acetoacetyl-CoA (R00238, EC 2.3.1.16, 2.3.1.9). Catalysed by acetyl-CoA C-acetyltransferase: MOVS_03830; acetyl-CoA acyltransferase: fadA.

Reaction sequence 3 (genes listed for only part of it):
Step 1: Acetyl-CoA => Malonyl-CoA. ATP + Acetyl-CoA + HCO3- <=> ADP + Orthophosphate + Malonyl-CoA (R00742, EC 6.4.1.2). Catalysed by acetyl-CoA carboxylase, biotin carboxylase subunit: MOVS_05295, MOVS_07710; acetyl-CoA carboxylase carboxyl transferase subunit alpha: MOVS_01070; acetyl-CoA carboxylase carboxyl transferase subunit beta: MOVS_02980; acetyl-CoA carboxylase biotin carboxyl carrier protein: MOVS_05300, MOVS_07705, MOVS_07735.
Step 2: Malonyl-CoA => Malonyl-[acyl-carrier protein]. Malonyl-CoA + Acyl-carrier protein <=> CoA + Malonyl-[acyl-carrier protein] (R01626, EC 2.3.1.39). Catalysed by [acyl-carrier-protein] S-malonyltransferase: MOVS_08295.
Step 3: From the substrate of step 1: Acetyl-CoA => Acetyl-[acyl-carrier protein]. Reaction R01624. No gene is listed for this step.
Step 4: Acetyl-[acyl-carrier protein] + Malonyl-[acyl-carrier protein] => Acetoacetyl-[acp]. Reaction R04355 (MOVS_08730, MOVS_00070), as in step 1 of reaction sequence 1.

Further reactions:
- Hexadecanoic acid => Palmitoyl-CoA. ATP + Hexadecanoic acid + CoA <=> AMP + Palmitoyl-CoA + Diphosphate (R01280, EC 6.2.1.3). Catalysed by long-chain-fatty-acid---CoA ligase: MOVS_02645, MOVS_02650.
- Hexadecanoyl-[acp] => 3-Oxostearoyl-[acp]. Hexadecanoyl-[acp] + Malonyl-[acyl-carrier protein] <=> 3-Oxostearoyl-[acp] + Acyl-carrier protein + CO2 (R07762, EC 2.3.1.179, 2.3.1.41). Catalysed by 3-oxoacyl-[acyl-carrier-protein] synthase I: MOVS_08730; 3-oxoacyl-[acyl-carrier-protein] synthase II: MOVS_00070.
- 3-Oxostearoyl-[acp] => (3R)-3-Hydroxyoctadecanoyl-[acyl-carrier protein]. 3-Oxostearoyl-[acp] + NADPH + H+ <=> (3R)-3-Hydroxyoctadecanoyl-[acyl-carrier protein] + NADP+ (R07763, EC 1.1.1.100). Catalysed by 3-oxoacyl-[acyl-carrier protein] reductase: fabG.
- (3R)-3-Hydroxyoctadecanoyl-[acyl-carrier protein] => (2E)-Octadecenoyl-[acp]. (3R)-3-Hydroxyoctadecanoyl-[acyl-carrier protein] <=> (2E)-Octadecenoyl-[acp] + H2O (R07764, EC 2.3.1.-, 4.2.1.-). Catalysed by 3-hydroxyacyl-[acyl-carrier-protein] dehydratase: MOVS_04095.
- (2E)-Octadecenoyl-[acp] => Octadecanoyl-[acyl-carrier protein]. (2E)-Octadecenoyl-[acp] + NADH + H+ <=> Octadecanoyl-[acyl-carrier protein] + NAD+ (R07765, EC 1.3.1.9). Catalysed by enoyl-[acyl-carrier protein] reductase I: MOVS_04000.
- Links Stearoyl-CoA and Oleoyl-CoA. Stearoyl-CoA + 2 Ferrocytochrome b5 + Oxygen + 2 H+ <=> Oleoyl-CoA + 2 Ferricytochrome b5 + 2 H2O (R02222, EC 1.14.19.1). Catalysed by stearoyl-CoA desaturase (Delta-9 desaturase): MOVS_02595.

The pathway described above: Fatty acid metabolism - Moraxella ovis
KEGG pathway moi01212
Class: Pathway map

Modules complete in this genome:
- beta-Oxidation, acyl-CoA synthesis (M00086)
- Fatty acid biosynthesis, elongation (M00083)
